Pathway: 2-Oxocarboxylic acid metabolism - Gilvimarinus sp. DA14
KEGG pathway gil01210
Organism: Gilvimarinus sp. DA14 (Prokaryotes > Bacteria > other Gammaproteobacteria > Gilvimarinus)
Genes are placed on KEGG's reference pathway by orthology. The organism may not use every step.
Only part of this genome's gene assignments is listed here.
Class: Pathway map

Valine/isoleucine biosynthesis, pyruvate => valine / 2-oxobutanoate => isoleucine (module M00019, complete in this genome)
1) Pyruvate => (S)-2-Acetolactate. (S)-2-Acetolactate + CO2 <=> 2 Pyruvate (R00226, EC 2.2.1.6). Catalysed by acetolactate synthase I/III small subunit: ilvN (NHM04_08110).
2) (S)-2-Acetolactate <=> 3-Hydroxy-3-methyl-2-oxobutanoic acid (R05071, EC 1.1.1.86). Catalysed by ketol-acid reductoisomerase: ilvC (NHM04_07315).
3) 3-Hydroxy-3-methyl-2-oxobutanoic acid => (R)-2,3-Dihydroxy-3-methylbutanoate. (R)-2,3-Dihydroxy-3-methylbutanoate + NADP+ <=> 3-Hydroxy-3-methyl-2-oxobutanoic acid + NADPH + H+ (R04440, EC 1.1.1.86). Catalysed by ketol-acid reductoisomerase: ilvC.
  Alternative to steps 2-3: (S)-2-Acetolactate => (R)-2,3-Dihydroxy-3-methylbutanoate. (R)-2,3-Dihydroxy-3-methylbutanoate + NADP+ <=> (S)-2-Acetolactate + NADPH + H+ (R04439, EC 1.1.1.86). Catalysed by ketol-acid reductoisomerase: ilvC.
4) (R)-2,3-Dihydroxy-3-methylbutanoate => 3-Methyl-2-oxobutanoic acid. (R)-2,3-Dihydroxy-3-methylbutanoate <=> 3-Methyl-2-oxobutanoic acid + H2O (R04441, EC 4.2.1.9). Catalysed by dihydroxy-acid dehydratase: ilvD (NHM04_07810), ilvD (NHM04_11110).
5) 3-Methyl-2-oxobutanoic acid <=> L-Valine. L-Valine + 2-Oxoglutarate <=> 3-Methyl-2-oxobutanoic acid + L-Glutamate (R01214, EC 2.6.1.42). Catalysed by branched-chain amino acid aminotransferase: NHM04_07775.
6) New starting compound: 2-Oxobutanoate => (S)-2-Aceto-2-hydroxybutanoate. Pyruvate + 2-Oxobutanoate <=> (S)-2-Aceto-2-hydroxybutanoate + CO2 (R08648, EC 2.2.1.6). Catalysed by acetolactate synthase I/III small subunit: ilvN.
7) (S)-2-Aceto-2-hydroxybutanoate <=> (R)-3-Hydroxy-3-methyl-2-oxopentanoate (R05069, EC 1.1.1.86). Catalysed by ketol-acid reductoisomerase: ilvC.
8) (R)-3-Hydroxy-3-methyl-2-oxopentanoate => (R)-2,3-Dihydroxy-3-methylpentanoate. (R)-2,3-Dihydroxy-3-methylpentanoate + NADP+ <=> (R)-3-Hydroxy-3-methyl-2-oxopentanoate + NADPH + H+ (R05068, EC 1.1.1.86). Catalysed by ketol-acid reductoisomerase: ilvC.
9) (R)-2,3-Dihydroxy-3-methylpentanoate => (S)-3-Methyl-2-oxopentanoic acid. (R)-2,3-Dihydroxy-3-methylpentanoate <=> (S)-3-Methyl-2-oxopentanoic acid + H2O (R05070, EC 4.2.1.9). Catalysed by dihydroxy-acid dehydratase: ilvD.
10) (S)-3-Methyl-2-oxopentanoic acid <=> L-Isoleucine. L-Isoleucine + 2-Oxoglutarate <=> (S)-3-Methyl-2-oxopentanoic acid + L-Glutamate (R02199, EC 2.6.1.42). Catalysed by branched-chain amino acid aminotransferase: NHM04_07775.

Citrate cycle, first carbon oxidation, oxaloacetate => 2-oxoglutarate (module M00010, complete in this genome)
1) Oxaloacetate + Acetyl-CoA => Citrate. Citrate + CoA <=> Acetyl-CoA + H2O + Oxaloacetate (R00351, EC 2.3.3.1). Catalysed by citrate synthase: NHM04_00640.
2) Citrate => Isocitrate. Citrate <=> cis-Aconitate + H2O (R01325, EC 4.2.1.3). Catalysed by aconitate hydratase: acnA (NHM04_10385); aconitate hydratase 2 / 2-methylisocitrate dehydratase: acnB (NHM04_02775). Then: Isocitrate <=> cis-Aconitate + H2O (R01900, EC 4.2.1.3). Catalysed by aconitate hydratase: acnA; aconitate hydratase 2 / 2-methylisocitrate dehydratase: acnB. Alternatively: Citrate <=> Isocitrate (R01324, EC 4.2.1.3). Catalysed by aconitate hydratase: acnA; aconitate hydratase 2 / 2-methylisocitrate dehydratase: acnB.
3) Isocitrate => 2-Oxoglutarate. Isocitrate + NADP+ <=> Oxalosuccinate + NADPH + H+ (R01899, EC 1.1.1.42). Catalysed by isocitrate dehydrogenase: NHM04_13695. Then: Oxalosuccinate <=> 2-Oxoglutarate + CO2 (R00268, EC 1.1.1.42). Catalysed by isocitrate dehydrogenase: NHM04_13695. Alternatively: Isocitrate + NADP+ <=> 2-Oxoglutarate + CO2 + NADPH + H+ (R00267, EC 1.1.1.42). Catalysed by isocitrate dehydrogenase: NHM04_13695.

Ornithine biosynthesis, glutamate => ornithine (module M00028, complete in this genome)
1) L-Glutamate => N-Acetyl-L-glutamate. Acetyl-CoA + L-Glutamate <=> CoA + N-Acetyl-L-glutamate (R00259, EC 2.3.1.1). Catalysed by glutamate N-acetyltransferase / amino-acid N-acetyltransferase: argJ (NHM04_14420); amino-acid N-acetyltransferase: argA (NHM04_07805).
2) N-Acetyl-L-glutamate => N-Acetyl-L-glutamate 5-phosphate. ATP + N-Acetyl-L-glutamate <=> ADP + N-Acetyl-L-glutamate 5-phosphate (R02649, EC 2.7.2.8). Catalysed by acetylglutamate kinase: argB (NHM04_12155).
3) N-Acetyl-L-glutamate 5-phosphate => N-Acetyl-L-glutamate 5-semialdehyde. N-Acetyl-L-glutamate 5-semialdehyde + Orthophosphate + NADP+ <=> N-Acetyl-L-glutamate 5-phosphate + NADPH + H+ (R03443, EC 1.2.1.38). Catalysed by N-acetyl-gamma-glutamyl-phosphate reductase: argC (NHM04_13045).
4) N-Acetyl-L-glutamate 5-semialdehyde => N-Acetylornithine. N-Acetylornithine + 2-Oxoglutarate <=> N-Acetyl-L-glutamate 5-semialdehyde + L-Glutamate (R02283, EC 2.6.1.11). Catalysed by acetylornithine/N-succinyldiaminopimelate aminotransferase: NHM04_04575.
5) N-Acetylornithine => L-Ornithine. N-Acetylornithine + H2O <=> Acetate + L-Ornithine (R00669, EC 3.5.1.16). Catalysed by acetylornithine deacetylase: argE (NHM04_07800). Alternatively: N-Acetylornithine + L-Glutamate <=> L-Ornithine + N-Acetyl-L-glutamate (R02282, EC 2.3.1.35). Catalysed by glutamate N-acetyltransferase / amino-acid N-acetyltransferase: argJ.

Leucine biosynthesis, 2-oxoisovalerate => 2-oxoisocaproate (module M00432, complete in this genome)
1) 3-Methyl-2-oxobutanoic acid + Acetyl-CoA => alpha-Isopropylmalate. alpha-Isopropylmalate + CoA <=> Acetyl-CoA + 3-Methyl-2-oxobutanoic acid + H2O (R01213, EC 2.3.3.13). Catalysed by 2-isopropylmalate synthase: NHM04_08095, leuA (NHM04_11385).
2) alpha-Isopropylmalate => (2R,3S)-3-Isopropylmalate. alpha-Isopropylmalate <=> 2-Isopropylmaleate + H2O (R03968, EC 4.2.1.33). Catalysed by 3-isopropylmalate/(R)-2-methylmalate dehydratase large subunit: leuC (NHM04_04105); 3-isopropylmalate/(R)-2-methylmalate dehydratase small subunit: leuD (NHM04_04100). Then: (2R,3S)-3-Isopropylmalate <=> 2-Isopropylmaleate + H2O (R04001, EC 4.2.1.33). Catalysed by 3-isopropylmalate/(R)-2-methylmalate dehydratase large subunit: leuC; 3-isopropylmalate/(R)-2-methylmalate dehydratase small subunit: leuD.
3) (2R,3S)-3-Isopropylmalate => 4-Methyl-2-oxopentanoate. (2R,3S)-3-Isopropylmalate + NAD+ <=> (2S)-2-Isopropyl-3-oxosuccinate + NADH + H+ (R04426, EC 1.1.1.85). Catalysed by 3-isopropylmalate dehydrogenase: leuB (NHM04_04095). Then: 4-Methyl-2-oxopentanoate + CO2 <=> (2S)-2-Isopropyl-3-oxosuccinate (R01652). Non-enzymatic.

Isoleucine biosynthesis, pyruvate => 2-oxobutanoate (module M00535, partly present)
1) Pyruvate => (R)-2-Methylmalate. Reaction R07399.
2) (R)-2-Methylmalate => 2-Methylmaleate. (R)-2-Methylmalate <=> 2-Methylmaleate + H2O (R03896, EC 4.2.1.35). Catalysed by 3-isopropylmalate/(R)-2-methylmalate dehydratase large subunit: leuC; 3-isopropylmalate/(R)-2-methylmalate dehydratase small subunit: leuD.
3) 2-Methylmaleate => D-erythro-3-Methylmalate. 2-Methylmaleate + H2O <=> D-erythro-3-Methylmalate (R03898, EC 4.2.1.35). Catalysed by 3-isopropylmalate/(R)-2-methylmalate dehydratase large subunit: leuC; 3-isopropylmalate/(R)-2-methylmalate dehydratase small subunit: leuD.
4) D-erythro-3-Methylmalate => 2-Oxobutanoate. 2-Oxobutanoate + CO2 + NADH + H+ <=> D-erythro-3-Methylmalate + NAD+ (R00994, EC 1.1.1.85). Catalysed by 3-isopropylmalate dehydrogenase: leuB.

Further reactions
  L-Aspartate => 4-Phospho-L-aspartate. ATP + L-Aspartate <=> ADP + 4-Phospho-L-aspartate (R00480, EC 2.7.2.4). Catalysed by aspartate kinase: NHM04_01190, NHM04_01615, NHM04_12825.
  4-Phospho-L-aspartate => L-Aspartate 4-semialdehyde. L-Aspartate 4-semialdehyde + Orthophosphate + NADP+ <=> 4-Phospho-L-aspartate + NADPH + H+ (R02291, EC 1.2.1.11). Catalysed by aspartate-semialdehyde dehydrogenase: asd (NHM04_04090).
  Links 2-Oxoglutarate + L-Phenylalanine and L-Glutamate + Phenylpyruvate. L-Phenylalanine + 2-Oxoglutarate <=> Phenylpyruvate + L-Glutamate (R00694, EC 2.6.1.1). Catalysed by aspartate aminotransferase: NHM04_15245.
  Links 2-Oxoglutarate + L-Tyrosine and L-Glutamate + 3-(4-Hydroxyphenyl)pyruvate. L-Tyrosine + 2-Oxoglutarate <=> 3-(4-Hydroxyphenyl)pyruvate + L-Glutamate (R00734, EC 2.6.1.1). Catalysed by aspartate aminotransferase: NHM04_15245.
  2-Oxoglutarate => Succinyl-CoA. 2-Oxoglutarate + CoA + NAD+ <=> Succinyl-CoA + CO2 + NADH + H+ (R08549, EC 1.2.1.105). Catalysed by 2-oxoglutarate dehydrogenase E1 component: NHM04_00665; dihydrolipoyl dehydrogenase: lpdA (NHM04_00675); 2-oxoglutarate dehydrogenase E2 component (dihydrolipoamide succinyltransferase): odhB (NHM04_00670).
  2-Oxoadipate => Glutaryl-CoA. 2-Oxoadipate + CoA + NAD+ <=> Glutaryl-CoA + CO2 + NADH + H+ (R01933, EC 1.2.1.-). Catalysed by dihydrolipoyl dehydrogenase: lpdA; 2-oxoglutarate dehydrogenase E2 component (dihydrolipoamide succinyltransferase): odhB.
  Pyruvate => Acetyl-CoA. Pyruvate + CoA + NAD+ <=> Acetyl-CoA + CO2 + NADH + H+ (R00209, EC 1.2.1.104). Catalysed by pyruvate dehydrogenase E1 component: aceE (NHM04_03580); dihydrolipoyl dehydrogenase: lpdA; pyruvate dehydrogenase E2 component (dihydrolipoyllysine-residue acetyltransferase): aceF (NHM04_03575).
  3-Methyl-2-oxobutanoic acid => 2-Methylpropanoyl-CoA. 3-Methyl-2-oxobutanoic acid + CoA + NAD+ <=> 2-Methylpropanoyl-CoA + CO2 + NADH + H+ (R01210, EC 1.2.1.25). Catalysed by dihydrolipoyl dehydrogenase: lpdA.
  2-Oxobutanoate <=> (S)-2-Aminobutanoate. (S)-2-Aminobutanoate + 2-Oxoglutarate <=> 2-Oxobutanoate + L-Glutamate (R10991, EC 2.6.1.42). Catalysed by branched-chain amino acid aminotransferase: NHM04_07775.
  (S)-3-Methyl-2-oxopentanoic acid => (S)-2-Methylbutanoyl-CoA. (S)-3-Methyl-2-oxopentanoic acid + CoA + NAD+ <=> (S)-2-Methylbutanoyl-CoA + CO2 + NADH + H+ (R03171, EC 1.2.1.25). Catalysed by dihydrolipoyl dehydrogenase: lpdA.
  Oxaloacetate <=> L-Aspartate. L-Aspartate + 2-Oxoglutarate <=> Oxaloacetate + L-Glutamate (R00355, EC 2.6.1.1). Catalysed by aspartate aminotransferase: NHM04_15245.
  alpha-Isopropylmalate => (2R,3S)-3-Isopropylmalate. (2R,3S)-3-Isopropylmalate <=> alpha-Isopropylmalate (R10170, EC 4.2.1.33). Catalysed by 3-isopropylmalate/(R)-2-methylmalate dehydratase large subunit: leuC; 3-isopropylmalate/(R)-2-methylmalate dehydratase small subunit: leuD.
  (2R,3S)-3-Isopropylmalate => 4-Methyl-2-oxopentanoate. (2R,3S)-3-Isopropylmalate + NAD+ <=> 4-Methyl-2-oxopentanoate + CO2 + NADH + H+ (R10052, EC 1.1.1.85). Catalysed by 3-isopropylmalate dehydrogenase: leuB.
  4-Methyl-2-oxopentanoate <=> L-Leucine. L-Leucine + 2-Oxoglutarate <=> 4-Methyl-2-oxopentanoate + L-Glutamate (R01090, EC 2.6.1.42). Catalysed by branched-chain amino acid aminotransferase: NHM04_07775.
  4-Methyl-2-oxopentanoate => 3-Methylbutanoyl-CoA. 4-Methyl-2-oxopentanoate + CoA + NAD+ <=> 3-Methylbutanoyl-CoA + CO2 + NADH + H+ (R01651, EC 1.2.1.25). Catalysed by dihydrolipoyl dehydrogenase: lpdA.
  2-(2'-Methylthio)ethylmalic acid <=> 3-(2'-Methylthio)ethylmalic acid (R08620, EC 4.2.1.170). Catalysed by 3-isopropylmalate/(R)-2-methylmalate dehydratase large subunit: leuC.
  Links 2-Oxo-5-methylthiopentanoic acid and Homomethionine. 2-Oxo-5-methylthiopentanoic acid + L-Amino acid <=> Homomethionine + 2-Oxo acid (R08622, EC 2.6.1.-). Catalysed by branched-chain amino acid aminotransferase: NHM04_07775.
  2-(3'-Methylthio)propylmalic acid <=> 3-(3'-Methylthio)propylmalic acid (R08624, EC 4.2.1.170). Catalysed by 3-isopropylmalate/(R)-2-methylmalate dehydratase large subunit: leuC.
  Links 2-Oxo-6-methylthiohexanoic acid and Dihomomethionine. 2-Oxo-6-methylthiohexanoic acid + L-Amino acid <=> Dihomomethionine + 2-Oxo acid (R08626, EC 2.6.1.-). Catalysed by branched-chain amino acid aminotransferase: NHM04_07775.
  2-(4'-Methylthio)butylmalic acid <=> 3-(4'-Methylthio)butylmalic acid (R08628, EC 4.2.1.170). Catalysed by 3-isopropylmalate/(R)-2-methylmalate dehydratase large subunit: leuC.
  2-(5'-Methylthio)pentylmalic acid <=> 3-(5'-Methylthio)pentylmalic acid (R08634, EC 4.2.1.170). Catalysed by 3-isopropylmalate/(R)-2-methylmalate dehydratase large subunit: leuC.
  2-(6'-Methylthio)hexylmalic acid <=> 3-(6'-Methylthio)hexylmalic acid (R08641, EC 4.2.1.170). Catalysed by 3-isopropylmalate/(R)-2-methylmalate dehydratase large subunit: leuC.
  2-(7'-Methylthio)heptylmalic acid <=> 3-(7'-Methylthio)heptylmalic acid (R08645, EC 4.2.1.170). Catalysed by 3-isopropylmalate/(R)-2-methylmalate dehydratase large subunit: leuC.

Modules complete in this genome
  Valine/isoleucine biosynthesis, pyruvate => valine / 2-oxobutanoate => isoleucine (M00019)
  Ornithine biosynthesis, glutamate => ornithine (M00028)
  Ectoine biosynthesis, aspartate => ectoine (M00033)
  Citrate cycle, first carbon oxidation, oxaloacetate => 2-oxoglutarate (M00010)
  Citrate cycle, second carbon oxidation, 2-oxoglutarate => oxaloacetate (M00011)
  Leucine biosynthesis, 2-oxoisovalerate => 2-oxoisocaproate (M00432)
  Pyruvate oxidation, pyruvate => acetyl-CoA (M00307)
